Glyoxylate and dicarboxylate metabolism in Escherichia coli 900105 10e
Subsystem of AGORA2 Escherichia coli 900105 10e, a genome-scale metabolic model of Escherichia coli 900105 10e, version 2.01. It holds 20 reactions and 43 genes.

1. 2-Hydroxy-3-oxoadipate glyoxylate-lyase (carboxylating)
   2-Hydroxy-3-oxoadipate + CO2 <=> 2-Oxoglutarate + glyoxylate + H+  (cytosol)
   Genes: WP_001341573.1 or EC900105_RS00315

2. glyoxalate carboligase, EC 4.1.1.47
   2 glyoxylate + H+ => 2-Hydroxy-3-oxopropanoate + CO2  (cytosol)
   Genes: WP_001342079.1 or EC900105_RS02885

3. hydroxypyruvate isomerase, EC 5.3.1.22
   3-hydroxypyruvate <=> 2-Hydroxy-3-oxopropanoate  (cytosol)
   Genes: EC900105_RS02880 or EC900105_RS12465 or WP_000943558.1

4. tartronate semialdehyde reductase irreversible
   2-Hydroxy-3-oxopropanoate + H+ + NADH => D-glycerate + NAD+  (cytosol)
   Genes: (EC900105_RS14495 or WP_000765839.1 or EC900105_RS02875 or WP_001303675.1) or (EC900105_RS14495 or EC900105_RS02875 or WP_000765839.1 or WP_001303675.1)

5. Glycerate Kinase, EC 2.7.1.165, 2.7.1.31
   ATP + D-glycerate => D-Glycerate 2-phosphate + ADP + H+  (cytosol)
   Genes: WP_000789751.1 or EC900105_RS01355 or EC900105_RS05665

6. tartronate semialdehyde reductase, NADP, EC 1.1.1.60
   2-Hydroxy-3-oxopropanoate + H+ + NADPH <=> D-glycerate + NADP+  (cytosol)
   Genes: (EC900105_RS14495 or WP_000765839.1 or EC900105_RS02875 or WP_001303675.1) or (WP_000765839.1 or EC900105_RS02875 or EC900105_RS14495 or WP_001303675.1)

7. Glyoxylate Oxidase
   glyoxylate + H2O + NAD+ => 2 H+ + NADH + oxalate(2-)  (cytosol)
   Genes: WP_000153502.1 or WP_001075711.1 or WP_000115913.1 or WP_000183978.1

8. Glyoxylate synthase, reversible, EC 2.3.3.9
   CoA + H+ + L-malate <=> Acetyl-CoA + glyoxylate + H2O  (cytosol)
   Genes: 869695.4.1557_44.peg or 869695.4.2678_45.peg

9. Formate Dehydrogenase, EC 1.2.1.2
   Formate + NAD+ => CO2 + NADH  (cytosol)
   Genes: EC900105_RS24040 or (EC900105_RS24030 or EC900105_RS24025) or EC900105_RS24035 or EC900105_RS24165 or (EC900105_RS16815 or EC900105_RS16810) or EC900105_RS16825 or EC900105_RS16820 or EC900105_RS16805

10. Glycolaldehyde dehydrogenase, EC 1.2.1.21
   glycolaldehyde + H2O + NAD+ <=> glycolate + 2 H+ + NADH  (cytosol)
   Genes: EC900105_RS23770

11. Glycolate oxidase, EC 1.1.3.15
   glycolate + O2 => glyoxylate + Hydrogen peroxide  (cytosol)
   Genes: WP_000026117.1 or (EC900105_RS13795 and unknown gene)

12. Glycolate oxidase, EC 1.1.3.15
   glycolate + Ubiquinone-8 => glyoxylate + Ubiquinol-8  (cytosol)
   Genes: EC900105_RS13785 and EC900105_RS13795 and EC900105_RS13790

13. Glycolate oxidase, EC 1.1.3.15
   glycolate + Menaquinone 8 => glyoxylate + Menaquinol 8  (cytosol)
   Genes: EC900105_RS13785 and EC900105_RS13795 and EC900105_RS13790

14. Glycolate oxidase, EC 1.1.3.15
   2-Demethylmenaquinone 8 + glycolate => 2-Demethylmenaquinol 8 + glyoxylate  (cytosol)
   Genes: EC900105_RS13795 and EC900105_RS13790 and EC900105_RS13785

15. lacaldehyde reductase (S-propane-1,2-diol forming), EC 1.1.1.77
   H+ + (S)-lactaldehyde + NADH <=> (S)-propane-1,2-diol + NAD+  (cytosol)
   Genes: (WP_000013588.1 or WP_000009269.1 or EC900105_RS12785) or (WP_000013588.1 or EC900105_RS12785 or WP_000009269.1)

16. Phosphoglycolate Phosphatase, EC 3.1.3.18
   2-phosphonatoglycolate(3-) + H2O => glycolate + phosphate  (cytosol)
   Genes: EC900105_RS15720 or WP_001031729.1

17. (R,R)-tartrate carboxy-lyase (D-glycerate-forming), irreversible
   H+ + L-tartrate => CO2 + D-glycerate  (cytosol)
   Genes: EC900105_RS06645 and EC900105_RS06645

18. L(+)-tartrate dehydratase, EC 4.2.1.32
   L-tartrate => H2O + Oxaloacetate  (cytosol)
   Genes: EC900105_RS14205 or EC900105_RS14200

19. tartrate dehydrogenase, EC 1.1.1.93
   NAD+ + L-tartrate <=> H+ + NADH + Oxaloglycolate  (cytosol)
   Genes: (EC900105_RS06645 and EC900105_RS06645) or EC900105_RS06645

20. meso-Tartaric acid:NAD+ oxidoreductase, EC 1.1.1.93
   NAD+ + meso-Tartrate <=> H+ + NADH + Oxaloglycolate  (cytosol)
   Genes: (EC900105_RS06645 and EC900105_RS06645) or EC900105_RS06645